One subsystem of Lactobacillus mali strain ATCC 27304 (Tjmoutinho/Lactobacillus), a genome-scale metabolic model of Liquorilactobacillus mali: 13 reactions and 21 genes.
The model file names no subsystems; reactions are grouped by the subsystem or pathway that their identifiers have in BiGG, VMH, KEGG or MetaCyc, so a group may be only a fragment of its pathway.

1. ATP:D-ribose 5-phosphotransferase, EC 2.7.1.15
   ATP + D-Ribose <=> ADP + H+ + ribose-5-phosphate  (cytosol)
   Genes: 1618_._3_._peg_._1512

2. ATP:D-ribose-5-phosphate diphosphotransferase, EC 2.7.6.1
   ATP + ribose-5-phosphate <=> AMP + H+ + PRPP  (cytosol)
   Genes: 1618_._3_._peg_._1145 or 1618_._3_._peg_._1524 or 1618_._3_._peg_._678

3. Sedoheptulose-7-phosphate:D-glyceraldehyde-3-phosphate glycolaldehyde transferase, EC 2.2.1.1
   Glyceraldehyde3-phosphate + Sedoheptulose7-phosphate <=> ribose-5-phosphate + D-Xylulose5-phosphate  (cytosol)
   Genes: 1618_._3_._peg_._2396 or 1618_._3_._peg_._1810 or 1618_._3_._peg_._1811

4. D-Ribulose-5-phosphate 3-epimerase, EC 5.1.3.1
   D-Ribulose5-phosphate <=> D-Xylulose5-phosphate  (cytosol)
   Genes: (1618_._3_._peg_._1861 or 1618_._3_._peg_._2395 or 1618_._3_._peg_._2398 or 1618_._3_._peg_._86) or 1618_._3_._peg_._788

5. D-Xylulose 5-phosphate D-glyceraldehyde-3-phosphate-lyase (adding phosphate; acetyl-phosphate-forming), EC 4.1.2.22, 4.1.2.9
   Phosphate + D-Xylulose5-phosphate => H2O + Glyceraldehyde3-phosphate + Acetylphosphate  (cytosol)
   Genes: 1618_._3_._peg_._1475

6. 2-dehydro-3-deoxy-D-gluconate-6-phosphate D-glyceraldehyde-3-phosphate-lyase, EC 4.1.2.-, 4.1.2.14
   2-Keto-3-deoxy-6-phosphogluconate <=> Pyruvate + Glyceraldehyde3-phosphate  (cytosol)
   Genes: 1618_._3_._peg_._1325 and 1618_._3_._peg_._1325

7. sedoheptulose-7-phosphate:D-glyceraldehyde-3-phosphate glyceronetransferase, EC 2.2.1.2
   Glyceraldehyde3-phosphate + Sedoheptulose7-phosphate <=> D-fructose-6-phosphate + D-Erythrose4-phosphate  (cytosol)
   Genes: 1618_._3_._peg_._1069 or 1618_._3_._peg_._2397

8. ATP:2-dehydro-3-deoxy-D-gluconate 6-phosphotransferase, EC 2.7.1.178, 2.7.1.45
   ATP + 2-keto-3-deoxygluconate <=> ADP + H+ + 2-Keto-3-deoxy-6-phosphogluconate  (cytosol)
   Genes: 1618_._3_._peg_._1259

9. ATP:(R)-glycerate 2-phosphotransferase, EC 2.7.1.-, 2.7.1.165, 2.7.1.31
   ATP + Glycerate <=> ADP + H+ + 2-Phospho-D-glycerate  (cytosol)
   Genes: 1618_._3_._peg_._1415

10. Deoxyribokinase, EC 2.7.1.15
   ADP + H+ + deoxyribose-5-phosphate <=> ATP + Thyminose  (cytosol)
   Genes: 1618_._3_._peg_._1512

11. beta-D-Glucose-6-phosphate:NADP+ 1-oxoreductase, EC 1.1.1.49
   NADP + beta-D-Glucose 6-phosphate <=> NADPH + H+ + 6-phospho-D-glucono-1-5-lactone  (cytosol)
   Genes: 1618_._3_._peg_._1733

12. 6-Phospho-D-glucono-1,5-lactone lactonohydrolase, EC 3.1.1.31
   H2O + 6-phospho-D-glucono-1-5-lactone => H+ + 6-Phospho-D-gluconate  (cytosol)
   Genes: 1618_._3_._peg_._1665

13. 6-Phospho-D-gluconate:NADP+ 2-oxidoreductase (decarboxylating), EC 1.1.1.351, 1.1.1.44
   NADP + 6-Phospho-D-gluconate => NADPH + CO2 + D-Ribulose5-phosphate  (cytosol)
   Genes: 1618_._3_._peg_._166

Genes: 1618_._3_._peg_._1325, 1618_._3_._peg_._1512, 1618_._3_._peg_._1259, 1618_._3_._peg_._1861, 1618_._3_._peg_._2395, 1618_._3_._peg_._2398, 1618_._3_._peg_._86, 1618_._3_._peg_._788, 1618_._3_._peg_._1415, 1618_._3_._peg_._1665, 1618_._3_._peg_._1069, 1618_._3_._peg_._2397, 1618_._3_._peg_._1145, 1618_._3_._peg_._1524, 1618_._3_._peg_._678, 1618_._3_._peg_._166, 1618_._3_._peg_._1475, 1618_._3_._peg_._2396, 1618_._3_._peg_._1810, 1618_._3_._peg_._1811, 1618_._3_._peg_._1733

Subsystem: Pentose phosphate pathway